A KEGG organism pathway
Organism: Wallemia mellicola (Eukaryotes > Fungi > Basidiomycetes > Wallemiomycetes)
The steps and any description are KEGG's general ones. This genome's genes are matched to them by orthology.
Only part of this genome's gene assignments is listed here. (part 4 of 7)

## Reaction sequence 63
4. New starting compound: L-Aspartate <=> beta-Alanine. L-Aspartate <=> beta-Alanine + CO2 (R00489, EC 4.1.1.15). Catalysed by glutamate decarboxylase: WALSEDRAFT_60298.
5. (R)-Pantoate + beta-Alanine <=> Pantothenate. ATP + (R)-Pantoate + beta-Alanine <=> AMP + Diphosphate + Pantothenate (R02473, EC 6.3.2.1). Catalysed by pantoate--beta-alanine ligase: WALSEDRAFT_60254.

## Reaction sequence 64 (genes listed for only part of it)
1. L-Glutamate <=> N-Acetyl-L-glutamate. Acetyl-CoA + L-Glutamate <=> CoA + N-Acetyl-L-glutamate (R00259, EC 2.3.1.1). Catalysed by amino-acid N-acetyltransferase: WALSEDRAFT_44501; glutamate N-acetyltransferase / amino-acid N-acetyltransferase: WALSEDRAFT_26787.
2. N-Acetyl-L-glutamate <=> N-Acetyl-L-glutamate 5-phosphate. Reaction R02649.
3. N-Acetyl-L-glutamate 5-phosphate <=> N-Acetyl-L-glutamate 5-semialdehyde. Reaction R03443.
4. N-Acetyl-L-glutamate 5-semialdehyde <=> N-Acetylornithine. N-Acetylornithine + 2-Oxoglutarate <=> N-Acetyl-L-glutamate 5-semialdehyde + L-Glutamate (R02283, EC 2.6.1.11). Catalysed by acetylornithine aminotransferase: WALSEDRAFT_60630.
5. N-Acetylornithine <=> L-Ornithine. N-Acetylornithine + H2O <=> Acetate + L-Ornithine (R00669, EC 3.5.1.16). Catalysed by acetylornithine deacetylase: WALSEDRAFT_55915, WALSEDRAFT_66915. Alternatively: N-Acetylornithine + L-Glutamate <=> L-Ornithine + N-Acetyl-L-glutamate (R02282, EC 2.3.1.35). Catalysed by glutamate N-acetyltransferase / amino-acid N-acetyltransferase: WALSEDRAFT_26787.

## Reaction sequence 65 (genes listed for only part of it)
1. Propanoyl-CoA <=> Propenoyl-CoA. Reaction R04432 or R12356.
2. Propenoyl-CoA <=> 3-Hydroxypropionyl-CoA. 3-Hydroxypropionyl-CoA <=> Propenoyl-CoA + H2O (R03045, EC 4.2.1.-). Catalysed by multifunctional beta-oxidation protein: WALSEDRAFT_31106.
3. 3-Hydroxypropionyl-CoA <=> 3-Hydroxypropanoate. 3-Hydroxypropanoate + CoA <=> 3-Hydroxypropionyl-CoA + H2O (R03158, EC 3.1.2.4). Catalysed by 3-hydroxyisobutyryl-CoA hydrolase: WALSEDRAFT_31449.
4. 3-Hydroxypropanoate <=> 3-Oxopropanoate. Reaction R01608.
5. 3-Oxopropanoate <=> Acetyl-CoA. 3-Oxopropanoate + CoA + NAD+ <=> Acetyl-CoA + CO2 + NADH + H+ (R00705, EC 1.2.1.18, 1.2.1.27). Catalysed by malonate-semialdehyde dehydrogenase (acetylating) / methylmalonate-semialdehyde dehydrogenase: WALSEDRAFT_38232. Alternatively: 3-Oxopropanoate + CoA + NADP+ <=> Acetyl-CoA + CO2 + NADPH + H+ (R00706, EC 1.2.1.18). Catalysed by malonate-semialdehyde dehydrogenase (acetylating) / methylmalonate-semialdehyde dehydrogenase: WALSEDRAFT_38232.

## Reaction sequence 66 (genes listed for only part of it)
1. Xanthine <=> Urate. Reaction R02103 or R02107.
2. Urate <=> 5-Hydroxyisourate. Urate + Oxygen + H2O <=> 5-Hydroxyisourate + Hydrogen peroxide (R02106, EC 1.7.3.3). Catalysed by urate oxidase: WALSEDRAFT_59270.
3. 5-Hydroxyisourate <=> 5-Hydroxy-2-oxo-4-ureido-2,5-dihydro-1H-imidazole-5-carboxylate. 5-Hydroxyisourate + H2O <=> 5-Hydroxy-2-oxo-4-ureido-2,5-dihydro-1H-imidazole-5-carboxylate (R06601, EC 3.5.2.17). Catalysed by 5-hydroxyisourate hydrolase: WALSEDRAFT_67165.
4. 5-Hydroxy-2-oxo-4-ureido-2,5-dihydro-1H-imidazole-5-carboxylate <=> (S)-Allantoin. Reaction R06604.
5. (S)-Allantoin <=> Allantoate. (S)-Allantoin + H2O <=> Allantoate (R02425, EC 3.5.2.5). Catalysed by allantoinase: WALSEDRAFT_50992, WALSEDRAFT_66918.
6. Allantoate <=> Urea. Allantoate + H2O <=> (S)-Ureidoglycolate + Urea (R02422, EC 3.5.3.4). Catalysed by allantoicase: WALSEDRAFT_59974.

## Reaction sequence 67 (genes listed for only part of it)
1. (Glc)3 (GlcNAc)2 (Man)9 (Asn)1 <=> (Glc)2 (GlcNAc)2 (Man)9 (Asn)1. Reaction R05979.
2. (Glc)2 (GlcNAc)2 (Man)9 (Asn)1 <=> (Glc)1 (GlcNAc)2 (Man)9 (Asn)1. H2O + G00171 <=> D-Glucose + G00010 (R05980, EC 3.2.1.207). Catalysed by mannosyl-oligosaccharide alpha-1,3-glucosidase: WALSEDRAFT_59929.
3. (Glc)1 (GlcNAc)2 (Man)9 (Asn)1 <=> (GlcNAc)2 (Man)9 (Asn)1. H2O + G00010 <=> D-Glucose + G00011 (R05981, EC 3.2.1.207). Catalysed by mannosyl-oligosaccharide alpha-1,3-glucosidase: WALSEDRAFT_59929.
4. (GlcNAc)2 (Man)9 (Asn)1 <=> (GlcNAc)2 (Man)8 (Asn)1. H2O + G00011 <=> D-Mannose + G10694 (R06722, EC 3.2.1.209). Catalysed by endoplasmic reticulum Man9GlcNAc2 1,2-alpha-mannosidase: WALSEDRAFT_35272.
5. (GlcNAc)2 (Man)8 (Asn)1 <=> (GlcNAc)2 (Man)5 (Asn)1. G10694 + 3 H2O <=> G00012 + 3 D-Mannose (R12479, EC 3.2.1.113). Catalysed by mannosyl-oligosaccharide alpha-1,2-mannosidase: WALSEDRAFT_67783.

## Reaction sequence 68
1. Chorismate <=> Prephenate (R01715, EC 5.4.99.5). Catalysed by chorismate mutase: WALSEDRAFT_15919.
2. Prephenate <=> 3-(4-Hydroxyphenyl)pyruvate. Prephenate + NADP+ <=> 3-(4-Hydroxyphenyl)pyruvate + CO2 + NADPH + H+ (R01730, EC 1.3.1.13). Catalysed by prephenate dehydrogenase (NADP+): WALSEDRAFT_59058.
3. 3-(4-Hydroxyphenyl)pyruvate <=> L-Tyrosine. L-Tyrosine + 2-Oxoglutarate <=> 3-(4-Hydroxyphenyl)pyruvate + L-Glutamate (R00734, EC 2.6.1.1, 2.6.1.9). Catalysed by histidinol-phosphate aminotransferase: WALSEDRAFT_35743; aspartate aminotransferase, cytoplasmic: WALSEDRAFT_33463.

## Reaction sequence 69 (genes listed for only part of it)
1. 1-Phosphatidyl-D-myo-inositol <=> 1-Phosphatidyl-1D-myo-inositol 4-phosphate. ATP + 1-Phosphatidyl-D-myo-inositol <=> ADP + 1-Phosphatidyl-1D-myo-inositol 4-phosphate (R03361, EC 2.7.1.67). Catalysed by phosphatidylinositol 4-kinase A: WALSEDRAFT_18505; phosphatidylinositol 4-kinase type 2: WALSEDRAFT_38327.
2. 1-Phosphatidyl-1D-myo-inositol 4-phosphate <=> 1-Phosphatidyl-D-myo-inositol 4,5-bisphosphate. ATP + 1-Phosphatidyl-1D-myo-inositol 4-phosphate <=> ADP + 1-Phosphatidyl-D-myo-inositol 4,5-bisphosphate (R03469, EC 2.7.1.68). Catalysed by 1-phosphatidylinositol-4-phosphate 5-kinase: WALSEDRAFT_33373.
3. 1-Phosphatidyl-D-myo-inositol 4,5-bisphosphate <=> D-myo-Inositol 1,4,5-trisphosphate. 1-Phosphatidyl-D-myo-inositol 4,5-bisphosphate + H2O <=> D-myo-Inositol 1,4,5-trisphosphate + 1,2-Diacyl-sn-glycerol (R03435, EC 3.1.4.11). Catalysed by phosphatidylinositol phospholipase C, delta: WALSEDRAFT_69643.
4. D-myo-Inositol 1,4,5-trisphosphate <=> 1D-myo-Inositol 1,3,4,5-tetrakisphosphate. Reaction R03433.

## Reaction sequence 70 (genes listed for only part of it)
1. sn-Glycerol 3-phosphate <=> 1-Acyl-sn-glycerol 3-phosphate. sn-Glycerol 3-phosphate + Acyl-CoA <=> 1-Acyl-sn-glycerol 3-phosphate + CoA (R00851, EC 2.3.1.15). Catalysed by glycerol-3-phosphate O-acyltransferase / dihydroxyacetone phosphate acyltransferase: WALSEDRAFT_32641, WALSEDRAFT_49301.
2. 1-Acyl-sn-glycerol 3-phosphate <=> Phosphatidate. Phosphatidate + CoA <=> 1-Acyl-sn-glycerol 3-phosphate + Acyl-CoA (R02241, EC 2.3.1.51). Catalysed by lysophosphatidate acyltransferase: WALSEDRAFT_60601; lysophospholipid acyltransferase: WALSEDRAFT_60813.
3. Phosphatidate <=> 1,2-Diacyl-sn-glycerol. Phosphatidate + H2O <=> 1,2-Diacyl-sn-glycerol + Orthophosphate (R02239, EC 3.1.3.4). Catalysed by phosphatidate phosphatase LPIN: WALSEDRAFT_32581.
4. 1,2-Diacyl-sn-glycerol <=> Triacylglycerol. Reaction R02251.

## Reaction sequence 71 (genes listed for only part of it)
1. Betaine <=> N,N-Dimethylglycine. Reaction R13016.
2. N,N-Dimethylglycine <=> Sarcosine. Reaction R01564 or R01565 or R13028.
3. Sarcosine <=> Glycine. Sarcosine + H2O + Oxygen <=> Glycine + Formaldehyde + Hydrogen peroxide (R00610, EC 1.5.3.1). Catalysed by sarcosine oxidase / L-pipecolate oxidase: WALSEDRAFT_61560, WALSEDRAFT_9162.
4. Glycine <=> L-Serine. Reaction R00945 (WALSEDRAFT_33391), as in step 1 of reaction sequence 23.
5. L-Serine <=> Pyruvate. L-Serine <=> Pyruvate + Ammonia (R00220, EC 4.3.1.19). Catalysed by threonine dehydratase: WALSEDRAFT_68735.

## Reaction sequence 72 (genes listed for only part of it)
1. 3-Phospho-D-glycerate <=> 3-Phosphonooxypyruvate. 3-Phospho-D-glycerate + NAD+ <=> 3-Phosphonooxypyruvate + NADH + H+ (R01513, EC 1.1.1.95). Catalysed by D-3-phosphoglycerate dehydrogenase / 2-oxoglutarate reductase: WALSEDRAFT_59353.
2. 3-Phosphonooxypyruvate <=> O-Phospho-L-serine. O-Phospho-L-serine + 2-Oxoglutarate <=> 3-Phosphonooxypyruvate + L-Glutamate (R04173, EC 2.6.1.52). Catalysed by phosphoserine aminotransferase: WALSEDRAFT_60686.
3. O-Phospho-L-serine <=> L-Serine. Reaction R00582.

## Reaction sequence 73 (genes listed for only part of it)
1. L-Tyrosine <=> 3,4-Dihydroxy-L-phenylalanine. L-Tyrosine + Oxygen <=> 3,4-Dihydroxy-L-phenylalanine + H2O (R00731, EC 1.14.18.1). Catalysed by tyrosinase: WALSEDRAFT_31846, WALSEDRAFT_33078, WALSEDRAFT_33098, WALSEDRAFT_51377.
2. 3,4-Dihydroxy-L-phenylalanine <=> Dopamine. 3,4-Dihydroxy-L-phenylalanine <=> Dopamine + CO2 (R02080, EC 4.1.1.28). Catalysed by aromatic-L-amino-acid/L-tryptophan decarboxylase: WALSEDRAFT_60297.
3. Dopamine <=> L-Noradrenaline. Reaction R02535.
4. L-Noradrenaline <=> L-Adrenaline. Reaction R02533.

## Reaction sequence 74 (genes listed for only part of it)
1. Choline <=> Choline phosphate. ATP + Choline <=> ADP + Choline phosphate (R01021, EC 2.7.1.32). Catalysed by choline kinase: WALSEDRAFT_56315.
2. Choline phosphate <=> CDP-choline. CTP + Choline phosphate <=> Diphosphate + CDP-choline (R01890, EC 2.7.7.15). Catalysed by choline-phosphate cytidylyltransferase: WALSEDRAFT_32895.
3. CDP-choline <=> Phosphatidylcholine. Reaction R01321.

## Reaction sequence 75 (genes listed for only part of it)
1. GMP <=> Guanosine. Reaction R01227.
2. Guanosine <=> Guanine. Guanosine + Orthophosphate <=> Guanine + alpha-D-Ribose 1-phosphate (R02147, EC 2.4.2.1). Catalysed by purine-nucleoside phosphorylase: WALSEDRAFT_65587.
3. Guanine <=> Xanthine. Guanine + H2O <=> Xanthine + Ammonia (R01676, EC 3.5.4.3). Catalysed by guanine deaminase: WALSEDRAFT_65211.
4. Xanthine <=> Urate. Reaction R02103 or R02107.

## Reaction sequence 76 (genes listed for only part of it)
1. C22970 <=> C22971. C22970 + H2O <=> C22971 + Hexadecanoic acid (R13398, EC 3.-.-.-). Catalysed by GPI inositol-deacylase: WALSEDRAFT_44397.
2. C22971 <=> C22963. Reaction R13399.
3. C22963 <=> C22964. C22963 + H2O <=> C22964 + Unsaturated fatty acid (R13394, EC 3.1.1.-). Catalysed by post-GPI attachment to proteins factor 3: WALSEDRAFT_61450.
4. C22964 <=> C22965. Reaction R13396.

## Further reactions
- (S)-3-Hydroxyhexadecanoyl-CoA <=> 3-Oxopalmitoyl-CoA. (S)-3-Hydroxyhexadecanoyl-CoA + NAD+ <=> 3-Oxopalmitoyl-CoA + NADH + H+ (R04737, EC 1.1.1.35). Catalysed by 3-hydroxyacyl-CoA dehydrogenase: WALSEDRAFT_61189.
- 3-Oxopalmitoyl-CoA <=> Tetradecanoyl-CoA + Acetyl-CoA. Tetradecanoyl-CoA + Acetyl-CoA <=> CoA + 3-Oxopalmitoyl-CoA (R03991, EC 2.3.1.16). Catalysed by acetyl-CoA acyltransferase 1: WALSEDRAFT_30751.
- (S)-3-Hydroxytetradecanoyl-CoA <=> 3-Oxotetradecanoyl-CoA. (S)-3-Hydroxytetradecanoyl-CoA + NAD+ <=> 3-Oxotetradecanoyl-CoA + NADH (R04739, EC 1.1.1.35). Catalysed by 3-hydroxyacyl-CoA dehydrogenase: WALSEDRAFT_61189.
- 3-Oxotetradecanoyl-CoA <=> Lauroyl-CoA + Acetyl-CoA. Lauroyl-CoA + Acetyl-CoA <=> CoA + 3-Oxotetradecanoyl-CoA (R03858, EC 2.3.1.16). Catalysed by acetyl-CoA acyltransferase 1: WALSEDRAFT_30751.
- (S)-3-Hydroxydodecanoyl-CoA <=> 3-Oxododecanoyl-CoA. (S)-3-Hydroxydodecanoyl-CoA + NAD+ <=> 3-Oxododecanoyl-CoA + NADH + H+ (R04741, EC 1.1.1.35). Catalysed by 3-hydroxyacyl-CoA dehydrogenase: WALSEDRAFT_61189.
- 3-Oxododecanoyl-CoA <=> Decanoyl-CoA + Acetyl-CoA. Decanoyl-CoA + Acetyl-CoA <=> CoA + 3-Oxododecanoyl-CoA (R04742, EC 2.3.1.16). Catalysed by acetyl-CoA acyltransferase 1: WALSEDRAFT_30751.
- (S)-Hydroxydecanoyl-CoA <=> 3-Oxodecanoyl-CoA. (S)-Hydroxydecanoyl-CoA + NAD+ <=> 3-Oxodecanoyl-CoA + NADH + H+ (R04743, EC 1.1.1.35). Catalysed by 3-hydroxyacyl-CoA dehydrogenase: WALSEDRAFT_61189.
- 3-Oxodecanoyl-CoA <=> Octanoyl-CoA + Acetyl-CoA. Octanoyl-CoA + Acetyl-CoA <=> CoA + 3-Oxodecanoyl-CoA (R03778, EC 2.3.1.16). Catalysed by acetyl-CoA acyltransferase 1: WALSEDRAFT_30751.
- (S)-3-Hydroxyoctanoyl-CoA <=> 3-Oxooctanoyl-CoA. (S)-3-Hydroxyoctanoyl-CoA + NAD+ <=> 3-Oxooctanoyl-CoA + NADH + H+ (R04745, EC 1.1.1.35). Catalysed by 3-hydroxyacyl-CoA dehydrogenase: WALSEDRAFT_61189.
- 3-Oxooctanoyl-CoA <=> Hexanoyl-CoA + Acetyl-CoA. Hexanoyl-CoA + Acetyl-CoA <=> CoA + 3-Oxooctanoyl-CoA (R04747, EC 2.3.1.16). Catalysed by acetyl-CoA acyltransferase 1: WALSEDRAFT_30751.
- Hexanoyl-CoA <=> trans-Hex-2-enoyl-CoA. Hexanoyl-CoA + FAD <=> trans-Hex-2-enoyl-CoA + FADH2 (R04751, EC 1.3.8.5). Catalysed by short-chain 2-methylacyl-CoA dehydrogenase: WALSEDRAFT_31958.
- (S)-Hydroxyhexanoyl-CoA <=> 3-Oxohexanoyl-CoA. (S)-Hydroxyhexanoyl-CoA + NAD+ <=> 3-Oxohexanoyl-CoA + NADH + H+ (R04748, EC 1.1.1.35). Catalysed by 3-hydroxyacyl-CoA dehydrogenase: WALSEDRAFT_61189.
- 3-Oxohexanoyl-CoA <=> Butanoyl-CoA + Acetyl-CoA. Acetyl-CoA + Butanoyl-CoA <=> CoA + 3-Oxohexanoyl-CoA (R01177, EC 2.3.1.16, 2.3.1.9). Catalysed by acetyl-CoA C-acetyltransferase: WALSEDRAFT_32865; acetyl-CoA acyltransferase 1: WALSEDRAFT_30751.
- Butanoyl-CoA <=> Crotonoyl-CoA. Butanoyl-CoA + FAD <=> FADH2 + Crotonoyl-CoA (R01175, EC 1.3.3.6, 1.3.8.1). Catalysed by short-chain 2-methylacyl-CoA dehydrogenase: WALSEDRAFT_31958.
- (S)-3-Hydroxybutanoyl-CoA <=> Acetoacetyl-CoA. (S)-3-Hydroxybutanoyl-CoA + NAD+ <=> Acetoacetyl-CoA + NADH + H+ (R01975, EC 1.1.1.35). Catalysed by 3-hydroxyacyl-CoA dehydrogenase: WALSEDRAFT_61189.
- trans-Hex-2-enoyl-CoA <=> Hexanoyl-CoA. trans-Hex-2-enoyl-CoA + NADPH + H+ <=> Hexanoyl-CoA + NADP+ (R06985, EC 1.3.1.38). Catalysed by mitochondrial enoyl-[acyl-carrier protein] reductase / trans-2-enoyl-CoA reductase: WALSEDRAFT_52591.
- trans-Oct-2-enoyl-CoA <=> Octanoyl-CoA. Octanoyl-CoA + NADP+ <=> trans-Oct-2-enoyl-CoA + NADPH + H+ (R03776, EC 1.3.1.38). Catalysed by mitochondrial enoyl-[acyl-carrier protein] reductase / trans-2-enoyl-CoA reductase: WALSEDRAFT_52591.
- trans-Dec-2-enoyl-CoA <=> Decanoyl-CoA. Decanoyl-CoA + NADP+ <=> trans-Dec-2-enoyl-CoA + NADPH + H+ (R04753, EC 1.3.1.38). Catalysed by mitochondrial enoyl-[acyl-carrier protein] reductase / trans-2-enoyl-CoA reductase: WALSEDRAFT_52591.
- 2-trans-Dodecenoyl-CoA <=> Lauroyl-CoA. Lauroyl-CoA + NADP+ <=> 2-trans-Dodecenoyl-CoA + NADPH + H+ (R03856, EC 1.3.1.38). Catalysed by mitochondrial enoyl-[acyl-carrier protein] reductase / trans-2-enoyl-CoA reductase: WALSEDRAFT_52591.
- trans-Tetradec-2-enoyl-CoA <=> Tetradecanoyl-CoA. Tetradecanoyl-CoA + NADP+ <=> trans-Tetradec-2-enoyl-CoA + NADPH + H+ (R03989, EC 1.3.1.38). Catalysed by mitochondrial enoyl-[acyl-carrier protein] reductase / trans-2-enoyl-CoA reductase: WALSEDRAFT_52591.
- trans-Hexadec-2-enoyl-CoA <=> Palmitoyl-CoA. Palmitoyl-CoA + NADP+ <=> trans-Hexadec-2-enoyl-CoA + NADPH + H+ (R01278, EC 1.3.1.38). Catalysed by mitochondrial enoyl-[acyl-carrier protein] reductase / trans-2-enoyl-CoA reductase: WALSEDRAFT_52591.
- Cycloartenol <=> 24-Methylidenecycloartanol. Cycloartenol + S-Adenosyl-L-methionine <=> 24-Methylidenecycloartanol + S-Adenosyl-L-homocysteine (R07481, EC 2.1.1.41). Catalysed by sterol 24-C-methyltransferase: WALSEDRAFT_15798.
- Obtusifoliol <=> 4alpha-Methyl-5alpha-ergosta-8,14,24(28)-trien-3beta-ol. Obtusifoliol + 3 [Reduced NADPH---hemoprotein reductase] + 3 Oxygen <=> 4alpha-Methyl-5alpha-ergosta-8,14,24(28)-trien-3beta-ol + Formate + 3 [Oxidized NADPH---hemoprotein reductase] + 4 H2O (R05731, EC 1.14.14.154). Catalysed by sterol 14alpha-demethylase: WALSEDRAFT_40560, WALSEDRAFT_59084.
- 4alpha-Methyl-5alpha-ergosta-8,14,24(28)-trien-3beta-ol <=> 4alpha-Methylfecosterol. 4alpha-Methyl-5alpha-ergosta-8,14,24(28)-trien-3beta-ol + NADPH + H+ <=> 4alpha-Methylfecosterol + NADP+ (R07483, EC 1.3.1.70). Catalysed by Delta14-sterol reductase: WALSEDRAFT_52480.
- Delta7-Avenasterol <=> 5-Dehydroavenasterol. Delta7-Avenasterol + 2 Ferrocytochrome b5 + Oxygen + 2 H+ <=> 5-Dehydroavenasterol + 2 Ferricytochrome b5 + 2 H2O (R07486, EC 1.14.19.20). Catalysed by Delta7-sterol 5-desaturase: WALSEDRAFT_61115.
- Acetyl-CoA <=> Malonyl-CoA. ATP + Acetyl-CoA + HCO3- <=> ADP + Orthophosphate + Malonyl-CoA (R00742, EC 6.4.1.2). Catalysed by acetyl-CoA carboxylase / biotin carboxylase 1: WALSEDRAFT_30776.
- 3-Oxopropanoate <=> 3-Hydroxypropanoate. 3-Hydroxypropanoate + NADP+ <=> 3-Oxopropanoate + NADPH + H+ (R09289, EC 1.1.1.-). Catalysed by 3-hydroxy acid dehydrogenase / malonic semialdehyde reductase: WALSEDRAFT_64867.
- Lathosterol <=> 7-Dehydrocholesterol. Lathosterol + 2 Ferrocytochrome b5 + Oxygen + 2 H+ <=> 7-Dehydrocholesterol + 2 Ferricytochrome b5 + 2 H2O (R07215, EC 1.14.19.20). Catalysed by Delta7-sterol 5-desaturase: WALSEDRAFT_61115.
- 3-Oxo-OPC8-CoA <=> OPC6-CoA. OPC6-CoA + Acetyl-CoA <=> CoA + 3-Oxo-OPC8-CoA (R07891, EC 2.3.1.16). Catalysed by acetyl-CoA acyltransferase 1: WALSEDRAFT_30751.
- 3-Oxo-OPC6-CoA <=> OPC4-CoA. OPC4-CoA + Acetyl-CoA <=> CoA + 3-Oxo-OPC6-CoA (R07895, EC 2.3.1.16). Catalysed by acetyl-CoA acyltransferase 1: WALSEDRAFT_30751.
- 3-Oxo-OPC4-CoA <=> (+)-7-Isojasmonic acid CoA. (+)-7-Isojasmonic acid CoA + Acetyl-CoA <=> CoA + 3-Oxo-OPC4-CoA (R07899, EC 2.3.1.16). Catalysed by acetyl-CoA acyltransferase 1: WALSEDRAFT_30751.
- 4-Coumarate <=> p-Coumaroyl-CoA. ATP + 4-Coumarate + CoA <=> AMP + Diphosphate + p-Coumaroyl-CoA (R01616, EC 6.2.1.12). Catalysed by 4-coumarate--CoA ligase: WALSEDRAFT_28550.
- Pyruvate <=> Oxaloacetate. ATP + Pyruvate + HCO3- <=> ADP + Orthophosphate + Oxaloacetate (R00344, EC 6.4.1.1). Catalysed by pyruvate carboxylase: WALSEDRAFT_27737.
- Citrate <=> Acetyl-CoA. ATP + Citrate + CoA <=> ADP + Orthophosphate + Acetyl-CoA + Oxaloacetate (R00352, EC 2.3.3.8). Catalysed by ATP citrate (pro-S)-lyase: WALSEDRAFT_31044.
- 2-Oxoglutarate <=> L-Glutamate. L-Glutamate + NADP+ + H2O <=> 2-Oxoglutarate + Ammonia + NADPH + H+ (R00248, EC 1.4.1.4). Catalysed by glutamate dehydrogenase (NADP+): WALSEDRAFT_28155.
- D-Erythrose 4-phosphate + Glycerone phosphate <=> Sedoheptulose 1,7-bisphosphate. Sedoheptulose 1,7-bisphosphate <=> Glycerone phosphate + D-Erythrose 4-phosphate (R01829, EC 4.1.2.13). Catalysed by fructose-bisphosphate aldolase, class I: WALSEDRAFT_59667; fructose-bisphosphate aldolase, class II: WALSEDRAFT_32331.
- Dolichyl phosphate D-mannose + [Protein]-L-serine <=> (Man)1 (Ser/Thr)1. Dolichyl phosphate D-mannose + [Protein]-L-serine <=> Dolichyl phosphate + G13027 (R07620, EC 2.4.1.109). Catalysed by dolichyl-phosphate-mannose-protein mannosyltransferase: WALSEDRAFT_22100, WALSEDRAFT_31136, WALSEDRAFT_59570.
- 5-Oxopentanoate <=> Glutarate. 5-Oxopentanoate + NAD+ + H2O <=> Glutarate + NADH + H+ (R02401, EC 1.2.1.20). Catalysed by succinate-semialdehyde dehydrogenase / glutarate-semialdehyde dehydrogenase: WALSEDRAFT_33218.
- Glutaryl-CoA <=> Crotonoyl-CoA. Glutaryl-CoA + Electron-transferring flavoprotein <=> Crotonoyl-CoA + Reduced electron-transferring flavoprotein + CO2 (R02488, EC 1.3.8.6). Catalysed by glutaryl-CoA dehydrogenase: WALSEDRAFT_60312.
- L-Glutamate <=> L-Glutamyl-tRNA(Glu). tRNA(Glu) + L-Glutamate + ATP <=> L-Glutamyl-tRNA(Glu) + Diphosphate + AMP (R05578, EC 6.1.1.17). Catalysed by glutamyl-tRNA synthetase: WALSEDRAFT_21768, WALSEDRAFT_69236.
- Uridine <=> alpha-D-Ribose 1-phosphate. Uridine + Orthophosphate <=> Uracil + alpha-D-Ribose 1-phosphate (R01876, EC 2.4.2.3). Catalysed by uridine phosphorylase: WALSEDRAFT_32269.
- 1-Phosphatidyl-D-myo-inositol <=> (GlcNAc)1 (Ino-P)1. UDP-N-acetyl-D-glucosamine + 1-Phosphatidyl-D-myo-inositol <=> UDP + G00143 (R05916, EC 2.4.1.198). Catalysed by phosphatidylinositol N-acetylglucosaminyltransferase subunit A: WALSEDRAFT_56343.
- (GlcNAc)1 (Ino-P)1 <=> (GlcN)1 (Ino-P)1. G00143 + H2O <=> G00144 + Acetate (R05917, EC 3.5.1.89). Catalysed by N-acetylglucosaminylphosphatidylinositol deacetylase: WALSEDRAFT_31689.
- (GlcN)1 (Ino(acyl)-P)1 <=> (GlcN)1 (Ino(acyl)-P)1 (Man)1. Dolichyl phosphate D-mannose + G00145 <=> Dolichyl phosphate + G00146 (R05919, EC 2.4.1.-). Catalysed by GPI mannosyltransferase 1 subunit M: WALSEDRAFT_54451.
- (GlcN)1 (Ino(acyl)-P)1 (Man)1 <=> (GlcN)1 (Ino(acyl)-P)1 (Man)2. G00146 + Dolichyl phosphate D-mannose <=> G13128 + Dolichyl phosphate (R12350, EC 2.4.1.-). Catalysed by GPI mannosyltransferase 2: WALSEDRAFT_66263.
- (GlcN)1 (Ino(acyl)-P)1 (Man)2 (EtN)1 (P)1 <=> (GlcN)1 (Ino(acyl)-P)1 (Man)3 (EtN)1 (P)1. Dolichyl phosphate D-mannose + G00148 <=> Dolichyl phosphate + G00149 (R05922, EC 2.4.1.-). Catalysed by GPI mannosyltransferase 3: WALSEDRAFT_59114.
- 5-Methoxy-2-methyl-3-(all-trans-polyprenyl)benzene-1,4-diol <=> 3-Demethylubiquinol. 5-Methoxy-2-methyl-3-(all-trans-polyprenyl)benzene-1,4-diol + Reduced acceptor + Oxygen <=> 3-Demethylubiquinol + Acceptor + H2O (R12067, EC 1.14.99.60). Catalysed by 3-demethoxyubiquinol 3-hydroxylase: WALSEDRAFT_12608.
- Xylitol <=> D-Xylulose. Xylitol + NAD+ <=> D-Xylulose + NADH + H+ (R01896, EC 1.1.1.14, 1.1.1.9). Catalysed by L-iditol 2-dehydrogenase: WALSEDRAFT_60737; D-xylulose reductase: WALSEDRAFT_16425.
- (3S)-3-Hydroxyadipyl-CoA <=> 3-Oxoadipyl-CoA. (3S)-3-Hydroxyadipyl-CoA + NAD+ <=> 3-Oxoadipyl-CoA + NADH + H+ (R06941, EC 1.1.1.35). Catalysed by 3-hydroxyacyl-CoA dehydrogenase: WALSEDRAFT_61189.
- (2S,3R)-3-Hydroxybutane-1,2,3-tricarboxylate <=> Succinate. (2S,3R)-3-Hydroxybutane-1,2,3-tricarboxylate <=> Pyruvate + Succinate (R00409, EC 4.1.3.30). Catalysed by isocitrate/methylisocitrate lyase: WALSEDRAFT_26918.
- L-Leucine <=> 4-Methyl-2-oxopentanoate. L-Leucine + 2-Oxoglutarate <=> 4-Methyl-2-oxopentanoate + L-Glutamate (R01090, EC 2.6.1.42). Catalysed by branched-chain amino acid aminotransferase: WALSEDRAFT_19220.
- D-Fructose 6-phosphate <=> D-Mannose 6-phosphate. D-Mannose 6-phosphate <=> D-Fructose 6-phosphate (R00772, EC 5.3.1.8). Catalysed by mannose-6-phosphate isomerase: WALSEDRAFT_68409.
- Oxaloacetate <=> L-Aspartate. L-Aspartate + 2-Oxoglutarate <=> Oxaloacetate + L-Glutamate (R00355, EC 2.6.1.1). Catalysed by aspartate aminotransferase, cytoplasmic: WALSEDRAFT_33463.
- Pyruvate <=> L-Alanine. L-Alanine + 2-Oxoglutarate <=> Pyruvate + L-Glutamate (R00258, EC 2.6.1.2). Catalysed by alanine transaminase: WALSEDRAFT_59783.
- (6Z,9Z,12Z,15Z,18Z,21Z)-3-Oxotetracosahexaenoyl-CoA => (4Z,7Z,10Z,13Z,16Z,19Z)-Docosahexaenoyl-CoA. (4Z,7Z,10Z,13Z,16Z,19Z)-Docosahexaenoyl-CoA + Acetyl-CoA <=> CoA + (6Z,9Z,12Z,15Z,18Z,21Z)-3-Oxotetracosahexaenoyl-CoA (R07937, EC 2.3.1.16). Catalysed by acetyl-CoA acyltransferase 1: WALSEDRAFT_30751.
- (6Z,9Z,12Z,15Z,18Z)-3-Oxotetracosapentaenoyl-CoA => (4Z,7Z,10Z,13Z,16Z)-Docosapentaenoyl-CoA. (4Z,7Z,10Z,13Z,16Z)-Docosapentaenoyl-CoA + Acetyl-CoA <=> CoA + (6Z,9Z,12Z,15Z,18Z)-3-Oxotetracosapentaenoyl-CoA (R07953, EC 2.3.1.16). Catalysed by acetyl-CoA acyltransferase 1: WALSEDRAFT_30751.
- N-Acetyl-L-citrulline <=> L-Citrulline. N-Acetyl-L-citrulline + H2O <=> Acetate + L-Citrulline (R09107, EC 3.5.1.16). Catalysed by acetylornithine deacetylase: WALSEDRAFT_55915, WALSEDRAFT_66915.
- Acetate <=> Acetyl phosphate. ATP + Acetate <=> ADP + Acetyl phosphate (R00315, EC 2.7.2.1). Catalysed by acetate kinase: WALSEDRAFT_54863.
- Acetate <=> Acetyl-CoA. ATP + Acetate + CoA <=> AMP + Diphosphate + Acetyl-CoA (R00235, EC 6.2.1.1). Catalysed by acetyl-CoA synthetase: WALSEDRAFT_16000.
- 2-Oxo-3-hydroxy-4-phosphobutanoate <=> O-Phospho-4-hydroxy-L-threonine. O-Phospho-4-hydroxy-L-threonine + 2-Oxoglutarate <=> 2-Oxo-3-hydroxy-4-phosphobutanoate + L-Glutamate (R05085, EC 2.6.1.52). Catalysed by phosphoserine aminotransferase: WALSEDRAFT_60686.
- Pyridoxine phosphate <=> Pyridoxal phosphate. Pyridoxine phosphate + Oxygen <=> Hydrogen peroxide + Pyridoxal phosphate (R00278, EC 1.4.3.5). Catalysed by pyridoxamine 5'-phosphate oxidase: WALSEDRAFT_64954.
- AMP <=> IMP. AMP + H2O <=> IMP + Ammonia (R00181, EC 3.5.4.6). Catalysed by AMP deaminase: WALSEDRAFT_32531.
- Adenosine <=> Inosine. Adenosine + H2O <=> Inosine + Ammonia (R01560, EC 3.5.4.4). Catalysed by adenosine deaminase CECR1: WALSEDRAFT_59987.
- Inosine <=> Hypoxanthine. Inosine + Orthophosphate <=> Hypoxanthine + alpha-D-Ribose 1-phosphate (R01863, EC 2.4.2.1). Catalysed by purine-nucleoside phosphorylase: WALSEDRAFT_65587.
- L-Tryptophan <=> Tryptamine. L-Tryptophan <=> Tryptamine + CO2 (R00685, EC 4.1.1.105, 4.1.1.28). Catalysed by aromatic-L-amino-acid/L-tryptophan decarboxylase: WALSEDRAFT_60297.
- 17alpha-Hydroxyprogesterone <=> 5alpha-Pregnan-17alpha-ol-3,20-dione. 5alpha-Pregnan-17alpha-ol-3,20-dione + NADP+ <=> 17alpha-Hydroxyprogesterone + NADPH + H+ (R13215, EC 1.3.1.22). Catalysed by 3-oxo-5-alpha-steroid 4-dehydrogenase 1: WALSEDRAFT_60732.
- 2-trans,6-trans-Farnesal <=> Farnesoic acid. 2-trans,6-trans-Farnesal + NAD+ + H2O <=> Farnesoic acid + NADH + H+ (R08146, EC 1.2.1.3). Catalysed by aldehyde dehydrogenase (NAD+): WALSEDRAFT_31145, WALSEDRAFT_46613, WALSEDRAFT_54711.
- L-Threonine <=> 2-Oxobutanoate. L-Threonine <=> 2-Oxobutanoate + Ammonia (R00996, EC 4.3.1.19). Catalysed by threonine dehydratase: WALSEDRAFT_68735.
- (Gal)1 (GlcNAc)2 (S)1 <=> (Gal)1 (GlcNAc)1 (S)1. G13074 + H2O <=> G01391 + N-Acetyl-D-glucosamine (R07809, EC 3.2.1.52). Catalysed by hexosaminidase: WALSEDRAFT_60918.
- (Gal)1 (GlcNAc)2 (S)2 <=> (Gal)1 (GlcNAc)1 (S)1. G13073 + H2O <=> G01391 + N-Acetyl-D-glucosamine 6-sulfate (R07810, EC 3.2.1.52). Catalysed by hexosaminidase: WALSEDRAFT_60918.
- L-Tyrosine <=> Tyramine. L-Tyrosine <=> Tyramine + CO2 (R00736, EC 4.1.1.28). Catalysed by aromatic-L-amino-acid/L-tryptophan decarboxylase: WALSEDRAFT_60297.
- Ammonia <=> L-Glutamine. ATP + L-Glutamate + Ammonia <=> ADP + Orthophosphate + L-Glutamine (R00253, EC 6.3.1.2). Catalysed by glutamine synthetase: WALSEDRAFT_18879, WALSEDRAFT_31122.
- (2R)-3-Sulfolactate <=> 3-Sulfopyruvate. (2R)-3-Sulfolactate + NAD+ <=> 3-Sulfopyruvate + NADH + H+ (R07136, EC 1.1.1.37). Catalysed by malate dehydrogenase: WALSEDRAFT_31908, WALSEDRAFT_61605.
- 3-Aminopropanal <=> beta-Alanine. 3-Aminopropanal + NAD+ + H2O <=> beta-Alanine + NADH + H+ (R00904, EC 1.2.1.3). Catalysed by aldehyde dehydrogenase (NAD+): WALSEDRAFT_31145, WALSEDRAFT_46613, WALSEDRAFT_54711.
- 8-Amino-7-(carboxyamino)nonanoate <=> Dethiobiotin. 8-Amino-7-(carboxyamino)nonanoate + ATP <=> Dethiobiotin + ADP + Orthophosphate (R12934, EC 6.3.3.3). Catalysed by bifunctional dethiobiotin synthetase / spermidine---8-amino-7-oxononanoate transaminase: WALSEDRAFT_52570.
- N-Acetyl-alpha-D-galactosamine 1-phosphate <=> UDP-N-acetyl-D-galactosamine. UTP + N-Acetyl-alpha-D-galactosamine 1-phosphate <=> Diphosphate + UDP-N-acetyl-D-galactosamine (R10183, EC 2.7.7.83). Catalysed by UDP-N-acetylglucosamine/UDP-N-acetylgalactosamine diphosphorylase: WALSEDRAFT_61050.
- Testosterone <=> Dihydrotestosterone. Dihydrotestosterone + NADP+ <=> Testosterone + NADPH + H+ (R02497, EC 1.3.1.22). Catalysed by 3-oxo-5-alpha-steroid 4-dehydrogenase 1: WALSEDRAFT_60732.
- S-Adenosyl-L-homocysteine <=> L-Homocysteine. S-Adenosyl-L-homocysteine + H2O <=> Adenosine + L-Homocysteine (R00192, EC 3.13.2.1). Catalysed by adenosylhomocysteinase: WALSEDRAFT_31369.
- Glycerone <=> Glycerone phosphate. ATP + Glycerone <=> ADP + Glycerone phosphate (R01011, EC 2.7.1.29). Catalysed by triose/dihydroxyacetone kinase / FAD-AMP lyase (cyclizing): DAK-1 (WALSEDRAFT_32383), DAK-1 (WALSEDRAFT_53995).
- N4-Acetylaminobutanal <=> 4-Acetamidobutanoate. N4-Acetylaminobutanal + NAD+ + H2O <=> 4-Acetamidobutanoate + NADH + H+ (R05050, EC 1.2.1.3). Catalysed by aldehyde dehydrogenase (NAD+): WALSEDRAFT_31145, WALSEDRAFT_46613, WALSEDRAFT_54711.
- 5-Hydroxy-L-tryptophan <=> Serotonin. 5-Hydroxy-L-tryptophan <=> Serotonin + CO2 (R02701, EC 4.1.1.28). Catalysed by aromatic-L-amino-acid/L-tryptophan decarboxylase: WALSEDRAFT_60297.
- (S)-Malate <=> Pyruvate + CO2. (S)-Malate + NADP+ <=> Pyruvate + CO2 + NADPH + H+ (R00216, EC 1.1.1.40). Catalysed by malate dehydrogenase (oxaloacetate-decarboxylating)(NADP+): WALSEDRAFT_59083.
- D-erythro-3-Methylmalate <=> 2-Oxobutanoate. 2-Oxobutanoate + CO2 + NADH + H+ <=> D-erythro-3-Methylmalate + NAD+ (R00994, EC 1.1.1.85). Catalysed by 3-isopropylmalate dehydrogenase: WALSEDRAFT_34281.
- UDP-alpha-D-galactose <=> UDP-glucose. UDP-glucose <=> UDP-alpha-D-galactose (R00291, EC 5.1.3.2). Catalysed by UDP-glucose 4-epimerase: WALSEDRAFT_60857.
- [Lipoyl-carrier protein E2]-N6-octanoyl-L-lysine <=> Enzyme N6-(dihydrolipoyl)lysine. [Lipoyl-carrier protein E2]-N6-octanoyl-L-lysine + [Fe-S] cluster scaffold protein carrying a [4Fe-4S]2+ cluster + 2 S-Adenosyl-L-methionine + 2 Reduced [2Fe-2S] ferredoxin + 8 H+ <=> Enzyme N6-(dihydrolipoyl)lysine + [Fe-S] cluster scaffold protein + 2 Hydrogen sulfide + 4 Fe2+ + 2 L-Methionine + 2 5'-Deoxyadenosine + 2 Oxidized [2Fe-2S] ferredoxin (R12423, EC 2.8.1.8). Catalysed by lipoyl synthase: WALSEDRAFT_59845.
- 2,5-Dioxopentanoate <=> 2-Oxoglutarate. 2,5-Dioxopentanoate + NADP+ + H2O <=> 2-Oxoglutarate + NADPH + H+ (R00264, EC 1.2.1.3). Catalysed by aldehyde dehydrogenase (NAD+): WALSEDRAFT_31145, WALSEDRAFT_46613, WALSEDRAFT_54711.
- 5-(2-Hydroxyethyl)-4-methylthiazole <=> 4-Methyl-5-(2-phosphooxyethyl)thiazole. ATP + 5-(2-Hydroxyethyl)-4-methylthiazole <=> ADP + 4-Methyl-5-(2-phosphooxyethyl)thiazole (R04448, EC 2.7.1.50). Catalysed by thiamine-phosphate diphosphorylase / hydroxyethylthiazole kinase: WALSEDRAFT_35249.
- 4-Amino-5-hydroxymethyl-2-methylpyrimidine <=> 4-Amino-2-methyl-5-(phosphooxymethyl)pyrimidine. ATP + 4-Amino-5-hydroxymethyl-2-methylpyrimidine <=> ADP + 4-Amino-2-methyl-5-(phosphooxymethyl)pyrimidine (R03471, EC 2.7.1.49). Catalysed by hydroxymethylpyrimidine/phosphomethylpyrimidine kinase / thiaminase: WALSEDRAFT_59758.
- 4-Amino-5-hydroxymethyl-2-methylpyrimidine diphosphate + 4-Methyl-5-(2-phosphooxyethyl)thiazole <=> Thiamin monophosphate. 4-Amino-5-hydroxymethyl-2-methylpyrimidine diphosphate + 4-Methyl-5-(2-phosphooxyethyl)thiazole <=> Diphosphate + Thiamin monophosphate (R03223, EC 2.5.1.3). Catalysed by thiamine-phosphate diphosphorylase / hydroxyethylthiazole kinase: WALSEDRAFT_35249.
- Phenylpyruvate <=> L-Phenylalanine. L-Phenylalanine + 2-Oxoglutarate <=> Phenylpyruvate + L-Glutamate (R00694, EC 2.6.1.1, 2.6.1.9). Catalysed by histidinol-phosphate aminotransferase: WALSEDRAFT_35743; aspartate aminotransferase, cytoplasmic: WALSEDRAFT_33463.
- 1D-myo-Inositol 1,3,4,6-tetrakisphosphate <=> 1D-myo-Inositol 1,3,4,5,6-pentakisphosphate. ATP + 1D-myo-Inositol 1,3,4,6-tetrakisphosphate <=> ADP + 1D-myo-Inositol 1,3,4,5,6-pentakisphosphate (R03478, EC 2.7.1.140). Catalysed by inositol-polyphosphate multikinase: WALSEDRAFT_21780.

The pathway described above: Metabolic pathways - Wallemia mellicola
KEGG pathway wse01100
